SRR9222088.asm1 (Gibbons-Lab/2021_microbiome_course_data): Transport, Outer Membrane Porin
Organism: an organism or community that the file does not name
86 reactions and 6 genes.
The model file names no subsystems; reactions are grouped by the subsystem or pathway that their identifiers have in BiGG, VMH, KEGG or MetaCyc, so a group may be only a fragment of its pathway.

1. 3AMP transport via diffusion (extracellular to periplasm) (3AMPtex)
   3 AMP [extracellular space] ⇌ 3 AMP [periplasm]

2. 3CMP transport via diffusion (extracellular to periplasm) (3CMPtex)
   3 CMP [extracellular space] ⇌ 3 CMP [periplasm]

3. 4-aminobutyrate transport via diffusion (extracellular to periplasm) (ABUTtex)
   4-Aminobutanoate [extracellular space] ⇌ 4-Aminobutanoate [periplasm]

4. N-Acetyl-D-glucosamine transport via diffusion (extracellular to periplasm) (ACGAtex)
   N-Acetyl-D-glucosamine [extracellular space] ⇌ N-Acetyl-D-glucosamine [periplasm]

5. Cisaconitat transport via diffusion extracellular to periplasm (ACONCtex)
   Cis-Aconitate [extracellular space] ⇌ Cis-Aconitate [periplasm]

6. Acetate transport via diffusion (extracellular to periplasm) (ACtex)
   Acetate [extracellular space] ⇌ Acetate [periplasm]

7. Adenine transport via diffusion (extracellular to periplasm) (ADEtex)
   Adenine [extracellular space] ⇌ Adenine [periplasm]

8. D-alanyl-D-alanine (DalaDala) transport via diffusion (extracellular to periplasm) (ALAALAtex)
   D-Alanyl-D-alanine [extracellular space] ⇌ D-Alanyl-D-alanine [periplasm]

9. L-alanine transport via diffusion (extracellular to periplasm) (ALAtex)
   L-Alanine [extracellular space] ⇌ L-Alanine [periplasm]

10. GlcNAc-anhMurNAc transport via diffusion (extracellular to periplasm) (ANHGMtex)
   N-Acetyl-D-glucosamine(anhydrous)N-Acetylmuramic acid [extracellular space] ⇌ N-Acetyl-D-glucosamine(anhydrous)N-Acetylmuramic acid [periplasm]

11. L-arginine transport via diffusion (extracellular to periplasm) (ARGtex)
   L-Arginine [extracellular space] ⇌ L-Arginine [periplasm]

12. L-asparagine transport via diffusion (extracellular to periplasm) (ASNtex)
   L-Asparagine [extracellular space] ⇌ L-Asparagine [periplasm]

13. Calcium (Ca+2) transport via diffusion (extracellular to periplasm) (CA2tex), EC 3.6.3.8
   Calcium [extracellular space] ⇌ Calcium [periplasm]

14. Cadmium (Cd+2) transport via diffusion (extracellular to periplasm) (CD2tex)
   Cadmium [extracellular space] ⇌ Cadmium [periplasm]

15. Choline transport via diffusion (extracellular to periplasm) (CHLtex)
   Choline [extracellular space] ⇌ Choline [periplasm]

16. Chitobiose transport via diffusion (extracellular to periplasm) (CHTBStex)
   N,N'-diacetylchitobiose [extracellular space] ⇌ N,N'-diacetylchitobiose [periplasm]

17. Cellobiose transport transport via diffusion extracellular to periplasm (CLBtex)
   Cellobiose [extracellular space] ⇌ Cellobiose [periplasm]

18. Chloride (Cl-1) transport via diffusion (extracellular to periplasm) (CLtex)
   Chloride [extracellular space] ⇌ Chloride [periplasm]

19. Chloramphenicol transport via diffusion (extracellular to periplasm) (CMtex)
   Chloramphenicol [extracellular space] ⇌ Chloramphenicol [periplasm]

20. CO2 transport via diffusion (extracellular to periplasm) (CO2tex)
   CO2 [extracellular space] ⇌ CO2 [periplasm]
   Genes: none (spontaneous)

21. L-carnitine transport via diffusion (extracellular to periplasm) (CRNtex)
   L-Carnitine [extracellular space] ⇌ L-Carnitine [periplasm]

22. Cytidine transport via diffusion (extracellular to periplasm) (CYTDtex)
   Cytidine [extracellular space] ⇌ Cytidine [periplasm]

23. D-Alanine transport via diffusion (extracellular to periplasm) (DALAtex)
   D-Alanine [extracellular space] ⇌ D-Alanine [periplasm]

24. Decanoate transport via diffusion (extracellular to periplasm) (DCAtex)
   Decanoate (n-C10:0) [extracellular space] ⇌ Decanoate (n-C10:0) [periplasm]

25. Dimethyl sulfoxide transport via diffusion (extracellular to periplasm) (DMSOtex)
   Dimethyl sulfoxide [extracellular space] ⇌ Dimethyl sulfoxide [periplasm]

26. Dimethyl sulfide transport via diffusion (extracellular to periplasm) (DMStex)
   Dimethyl sulfide [extracellular space] ⇌ Dimethyl sulfide [periplasm]

27. Doxorubicin transport via diffusion (extracellular to periplasm) (DOXRBCNtex)
   Doxorubicin [extracellular space] ⇌ Doxorubicin [periplasm]

28. Iron (II) transport via diffusion (extracellular to periplasm) (FE2tex)
   Fe2+ [extracellular space] ⇌ Fe2+ [periplasm]
   Genes: k141_88_4

29. D-fructose transport via diffusion (extracellular to periplasm) (FRUtex)
   D-Fructose [extracellular space] ⇌ D-Fructose [periplasm]

30. Fusidic acid transport via diffusion (extracellular to periplasm) (FUSAtex)
   Fusidic acid [extracellular space] ⇌ Fusidic acid [periplasm]

31. Glycerophoglycerol transport via diffusion (extracellular to periplasm) (G3PGtex)
   Glycerophosphoglycerol [extracellular space] ⇌ Glycerophosphoglycerol [periplasm]

32. D-glucuronat transport via diffusion (extracellular to periplasm) (GLCURtex)
   D-Glucuronate [extracellular space] ⇌ D-Glucuronate [periplasm]

33. L-glutamine transport via diffusion (extracellular to periplasm) (GLNtex)
   L-Glutamine [extracellular space] ⇌ L-Glutamine [periplasm]

34. Glycerol-2-phosphate transport via diffusion (extracellular to periplasm) (GLYC2Ptex)
   Glycerol 2-phosphate [extracellular space] ⇌ Glycerol 2-phosphate [periplasm]

35. Glycerol-3-phosphate transport via diffusion (extracellular to periplasm) (GLYC3Ptex)
   Glycerol 3-phosphate [extracellular space] ⇌ Glycerol 3-phosphate [periplasm]

36. Glycine transport via diffusion (extracellular to periplasm) (GLYtex)
   Glycine [extracellular space] ⇌ Glycine [periplasm]

37. Guanosine transport via diffusion (extracellular to periplasm) (GSNtex)
   Guanosine [extracellular space] ⇌ Guanosine [periplasm]

38. Hydrogen peroxide transport via diffusion (external) (H2O2tex)
   Hydrogen peroxide [extracellular space] ⇌ Hydrogen peroxide [periplasm]
   Genes: none (spontaneous)

39. H2O transport via diffusion (extracellular to periplasm) (H2Otex)
   H2O [extracellular space] ⇌ H2O [periplasm]
   Genes: k141_207_25 (can also be spontaneous)

40. H2s transport via diffusion (extracellular to periplasm) (H2Stex)
   Hydrogen sulfide [extracellular space] ⇌ Hydrogen sulfide [periplasm]

41. Hydrogen transport via diffusion (extracellular to periplasm) (H2tex)
   Hydrogen [extracellular space] ⇌ Hydrogen [periplasm]
   Genes: k141_207_101 and k141_257_12 and k141_257_13

42. L-histidine transport via diffusion (extracellular to periplasm) (HIStex)
   L-Histidine [extracellular space] ⇌ L-Histidine [periplasm]

43. Hexanoate transport via diffusion (extracellular to periplasm) (HXAtex)
   Hexanoate (n-C6:0) [extracellular space] ⇌ Hexanoate (n-C6:0) [periplasm]

44. Citrate transport via diffusion extracellular to periplasm (ICITtex)
   Isocitrate [extracellular space] ⇌ Isocitrate [periplasm]

45. L-isoleucine transport via diffusion (extracellular to periplasm) (ILEtex)
   L-Isoleucine [extracellular space] ⇌ L-Isoleucine [periplasm]

46. Indole transport via diffusion (extracellular to periplasm) (INDOLEtex)
   Indole [extracellular space] ⇌ Indole [periplasm]

47. L-alanyl-L-glutamate transport via diffusion (extracellular to periplasm) (LALALGLUtex)
   L-alanine-L-glutamate [extracellular space] ⇌ L-alanine-L-glutamate [periplasm]

48. L-leucine transport via diffusion (extracellular to periplasm) (LEUtex)
   L-Leucine [extracellular space] ⇌ L-Leucine [periplasm]

49. L-lysine transport via diffusion (extracellular to periplasm) (LYStex)
   L-Lysine [extracellular space] ⇌ L-Lysine [periplasm]

50. D-Malate transport via diffusion (extracellular to periplasm) (MALDtex)
   D-Malate [extracellular space] ⇌ D-Malate [periplasm]

51. D-mannose transport via diffusion (extracellular to periplasm) (MANtex)
   D-Mannose [extracellular space] ⇌ D-Mannose [periplasm]

52. D-methionine transport via diffusion (extracellular to periplasm) (METDtex)
   D-Methionine [extracellular space] ⇌ D-Methionine [periplasm]

53. L-methionine transport via diffusion (extracellular to periplasm) (METtex)
   L-Methionine [extracellular space] ⇌ L-Methionine [periplasm]

54. Magnesium (Mg+2) transport via diffusion (extracellular to periplasm) (MG2tex)
   Magnesium [extracellular space] ⇌ Magnesium [periplasm]

55. Molybdate transport via diffusion (extracellular to periplasm) (MOBDtex)
   Molybdate [extracellular space] ⇌ Molybdate [periplasm]

56. Nitrious oxide transport via diffusion (extracellular to periplasm) (N2Otex)
   Nitrous oxide [extracellular space] ⇌ Nitrous oxide [periplasm]

57. Ammonia transport via diffusion (extracellular to periplasm) (NH4tex)
   Ammonium [extracellular space] ⇌ Ammonium [periplasm]
   Genes: none (spontaneous)

58. Nickel transport via diffusion (extracellular to periplasm) (NI2tex)
   Nickel [extracellular space] ⇌ Nickel [periplasm]

59. Nitrate transport via diffusion (extracellular to periplasm) (NO3tex)
   Nitrate [extracellular space] ⇌ Nitrate [periplasm]

60. Oxygen transport via diffusion (extracellular to periplasm) (O2tex)
   O2 [extracellular space] ⇌ O2 [periplasm]
   Genes: none (spontaneous)

61. Oxaloacetate transport via diffusion extracellular to periplasm (OAAtex), EC 5.3.2.2
   Oxaloacetate [extracellular space] ⇌ Oxaloacetate [periplasm]

62. Octanoate transport via diffusion (extracellular to periplasm) (OCTAtex)
   Octanoate (n-C8:0) [extracellular space] ⇌ Octanoate (n-C8:0) [periplasm]

63. Ornithine transport via diffusion (extracellular to periplasm) (ORNtex)
   Ornithine [extracellular space] ⇌ Ornithine [periplasm]

64. Orotate transport via diffusion (extracellular to periplasm) (OROTtex)
   Orotate [extracellular space] ⇌ Orotate [periplasm]

65. Phenethylacetaldehyde transport via diffusion (extracellular to periplasm) (PACALDtex)
   Phenylacetaldehyde [extracellular space] ⇌ Phenylacetaldehyde [periplasm]

66. Phenethylamine transport via diffusion (extracellular to periplasm) (PEAMNtex)
   Phenethylamine [extracellular space] ⇌ Phenethylamine [periplasm]

67. Propionate transport via diffusion (PPAtex)
   Propionate (n-C3:0) [extracellular space] ⇌ Propionate (n-C3:0) [periplasm]

68. L-Prolinylglycine transport via diffusion (extracellular to periplasm) (PROGLYtex)
   L-Prolinylglycine [extracellular space] ⇌ L-Prolinylglycine [periplasm]

69. L-proline transport via diffusion (extracellular to periplasm) (PROtex)
   L-Proline [extracellular space] ⇌ L-Proline [periplasm]

70. Ribose transport via diffusion (extracellular to periplasm) (RIBtex)
   D-Ribose [extracellular space] ⇌ D-Ribose [periplasm]

71. Selenate transport via diffusion (extracellular to periplasm) (SELtex)
   Selenate [extracellular space] ⇌ Selenate [periplasm]

72. L-serine transport via diffusion (extracellular to periplasm) (SERtex)
   L-Serine [extracellular space] ⇌ L-Serine [periplasm]

73. Selenite transport via diffusion (extracellular to periplasm) (SLNTtex)
   Selenite [extracellular space] ⇌ Selenite [periplasm]

74. Sulfite transport via diffusion (extracellular to periplasm) (SO3tex)
   Sulfite [extracellular space] ⇌ Sulfite [periplasm]

75. Sulfate transport via diffusion (extracellular to periplasm) (SO4tex)
   Sulfate [extracellular space] ⇌ Sulfate [periplasm]
   Genes: k141_153_78

76. Sucrose transport transport via diffusion (extracellular to periplasm) (SUCRtex)
   Sucrose [extracellular space] ⇌ Sucrose [periplasm]

77. Tetrathionate transport via diffusion extracellular to periplasm (TETtex)
   Tetrathionate [extracellular space] ⇌ Tetrathionate [periplasm]

78. Trimethylamine N-oxide transport via diffusion (extracellular to periplasm) (TMAOtex)
   Trimethylamine N-oxide [extracellular space] ⇌ Trimethylamine N-oxide [periplasm]

79. Trimethylamine transport via diffusion (extracellular to periplasm) (TMAtex)
   Trimethylamine [extracellular space] ⇌ Trimethylamine [periplasm]

80. Trehalose transport via diffusion (extracellular to periplasm) (TREtex)
   Trehalose [extracellular space] ⇌ Trehalose [periplasm]

81. Thiosulfate transport via diffusion (extracellular to periplasm) (TSULtex)
   Thiosulfate [extracellular space] ⇌ Thiosulfate [periplasm]

82. Tetracycline transport via diffusion (extracellular to periplasm) (TTRCYCtex)
   Tetracycline [extracellular space] ⇌ Tetracycline [periplasm]

83. Uracil transport via diffusion (extracellular to periplasm) (URAtex)
   Uracil [extracellular space] ⇌ Uracil [periplasm]

84. L-valine transport via diffusion (extracellular to periplasm) (VALtex)
   L-Valine [extracellular space] ⇌ L-Valine [periplasm]

85. Xanthine transport via diffusion (extracellular to periplasm) (XANtex)
   Xanthine [extracellular space] ⇌ Xanthine [periplasm]

86. D-xylose transport via diffusion (extracellular to periplasm) (XYLtex)
   D-Xylose [extracellular space] ⇌ D-Xylose [periplasm]

Genes: k141_88_4, k141_207_25, k141_207_101, k141_257_12, k141_257_13, k141_153_78